L-arginine degradation I (arginase pathway) in an organism or community that the file does not name
Subsystem of GCA_000297775.1 (dienerlab/2026_strain_course), a genome-scale metabolic model of an organism or community that the file does not name. It holds 6 reactions and 2 genes.

1. L-Glutamate 5-semialdehyde:NAD+ oxidoreductase, EC 1.2.1.88
   H2O + NAD + L-Glutamate5-semialdehyde -> 2 H+ + NADH + L-Glutamate  (cytosol)
   Genes: JH815515_1_68 or JH815516_1_188

2. (S)-1-pyrroline-5-carboxylate:NAD+ oxidoreductase, EC 1.2.1.88
   2 H2O + NAD + 1-Pyrroline-5-carboxylate -> H+ + NADH + L-Glutamate  (cytosol)
   Genes: JH815515_1_68 or JH815516_1_188

3. (S)-1-pyrroline-5-carboxylate:NADP+ oxidoreductase, EC 1.2.1.88
   2 H2O + NADP + 1-Pyrroline-5-carboxylate -> H+ + NADPH + L-Glutamate  (cytosol)
   Genes: JH815515_1_68 or JH815516_1_188

4. L-1-Pyrroline-3-hydroxy-5-carboxylate:NAD+ oxidoreductase, EC 1.2.1.88
   2 H2O + NAD + 3-Hydroxy-L-1-pyrroline-5-carboxylate <-> H+ + NADH + 4-Hydroxy-L-glutamate  (cytosol)
   Genes: JH815515_1_68 or JH815516_1_188

5. L-1-Pyrroline-3-hydroxy-5-carboxylate:NADP+ oxidoreductase, EC 1.2.1.88
   2 H2O + NADP + 3-Hydroxy-L-1-pyrroline-5-carboxylate <-> H+ + NADPH + 4-Hydroxy-L-glutamate  (cytosol)
   Genes: JH815515_1_68 or JH815516_1_188

6. L-erythro-4-Hydroxyglutamate:NAD+ oxidoreductase, EC 1.2.1.88
   2 H+ + NADH + 4-Hydroxy-L-glutamate <-> H2O + NAD + L-4-Hydroxyglutamatesemialdehyde  (cytosol)
   Genes: JH815515_1_68 or JH815516_1_188

Genes: JH815515_1_68, JH815516_1_188